Pathway: Acarbose and validamycin biosynthesis - Sulfitobacter sp. CB2047
KEGG pathway sulb00525
Organism: Sulfitobacter sp. CB2047 (Prokaryotes > Bacteria > Alphaproteobacteria > Sulfitobacter)
Projected from a reference pathway through KEGG orthologs, so not all of it need apply to this organism.
Only part of this genome's gene assignments is listed here.
Class: Metabolism > Biosynthesis of other secondary metabolites

## Reactions
  D-Glucose 1-phosphate => dTDP-glucose. dTTP + D-Glucose 1-phosphate <=> Diphosphate + dTDP-glucose (R02328, EC 2.7.7.24). Catalysed by glucose-1-phosphate thymidylyltransferase: rfbA (IV89_003716).
  dTDP-glucose => dTDP-4-oxo-6-deoxy-D-glucose. dTDP-glucose <=> dTDP-4-oxo-6-deoxy-D-glucose + H2O (R06513, EC 4.2.1.46). Catalysed by dTDP-glucose 4,6-dehydratase: rfbB (IV89_003718).
